Valine, leucine, and isoleucine metabolism in Burkholderia gladioli
Subsystem of Burkholderia.gladioli_9_model (LanCong07/maize), a genome-scale metabolic model of Burkholderia gladioli. It holds 7 reactions and 2 genes.
The model file names no subsystems; reactions are grouped by the subsystem or pathway that their identifiers have in BiGG, VMH, KEGG or MetaCyc, so a group may be only a fragment of its pathway.

- 3-Methylbutanoic acid + ATP + CoA → AMP + Isovaleryl-CoA + Diphosphate in the cytosol. Isovaleryl CoA synthetase, no gene assigned.
- H2O + L-Leucine + NAD+ ⇌ 4-Methyl-2-oxopentanoate + H+ + NADH + Ammonium in the cytosol. L leucine dehydrogenase (EC 1.4.1.9), no gene assigned.
- FAD + 2-methylbutanoyl-CoA → Trans-2-Methylbut-2-enoyl-CoA + FADH2 + 4 H+ in the cytosol. MB2CFO, encoded by bin1_fa_9.
- L-Threonine → 2-Oxobutanoate + Ammonium in the cytosol. L-threonine deaminase (EC 4.3.1.19), encoded by bin1_fa_1.
- 2-Oxobutanoate + Hydroxy ethyl Thiamin diphosphate → (S)-2-Aceto-2-hydroxybutanoate + Thiamine diphosphate in the cytosol. Isoleucine biosynthesi step i, no gene assigned.
- (S)-2-Aceto-2-hydroxybutanoate + H+ + NADPH ⇌ (R)-2,3-Dihydroxy-3-methylpentanoate + NADP+ in the cytosol. Ketol-acid reductoisomerase (2-Acetolactate) (EC 1.1.1.86), no gene assigned.
- (R)-2,3-Dihydroxy-3-methylpentanoate → (S)-3-Methyl-2-oxopentanoate + H2O in the cytosol. Dihydroxy-acid dehydratase (2,3-dihydroxy-3-methylpentanoate) (EC 4.2.1.9), no gene assigned.

Genes: bin1_fa_9, bin1_fa_1